Biosynthesis of unsaturated fatty acids in Bacteroides fragilis (strain YCH46)
Subsystem of Path2Models BMID000000141159, a genome-scale metabolic model of Bacteroides fragilis (strain YCH46). It holds 5 reactions and 7 genes.
The model assigns no subsystems; reactions are grouped by the KEGG pathway of their KEGG reaction, so a group may be only a fragment of its pathway. Arrows are two-way because the pipeline did not curate directions.

1. R07765, EC 1.3.1.93
   H(+) + NADH(2-) + (2E)-Octadecenoyl-[acp] ⇌ Octadecanoyl-[acyl-carrier protein] + NAD(+)  (intracellular)
   Genes: BF0972 or BF1474

2. R07762, EC 2.3.1.179, 2.3.1.199, 2.3.1.41
   CO(2) + 3-Oxostearoyl-[acp] + holo-[acyl-carrier protein] ⇌ carboxyacetyl-[acyl-carrier protein] + palmitoyl-[acyl-carrier protein]  (intracellular)
   Genes: BF0219

3. R07763, EC 1.1.1.100
   H(+) + 3-Oxostearoyl-[acp] + NADPH ⇌ 3-Hydroxyoctadecanoyl-[acp] + NADP(+)  (intracellular)
   Genes: BF4118

4. R07759, EC 1.1.1.-, 1.1.1.211, 1.1.1.330
   H(+) + 3-oxooctadecanoyl-CoA(4-) + NADPH ⇌ 3-hydroxyoctadecanoyl-CoA(4-) + NADP(+)  (intracellular)
   Genes: BF4118

5. Palmitoyl-CoA hydrolase, EC 3.1.2.2, 3.1.2.22
   H2O + palmitoyl-CoA ⇌ H(+) + palmitate + CoA  (intracellular)
   Genes: BF0373 or BF1821 or BF3857